Fatty acid metabolism - Pichia kudriavzevii
KEGG pathway pkz01212
Organism: Pichia kudriavzevii (Eukaryotes > Fungi > Ascomycetes > Pichiomycetes)
Projected from a reference pathway through KEGG orthologs, so not all of it need apply to this organism.
Class: Pathway map

[Fatty acid biosynthesis, elongation (module M00083, complete in this genome)]
1. Acetyl-[acyl-carrier protein] + Malonyl-[acyl-carrier protein] => Acetoacetyl-[acp]. Acetyl-[acyl-carrier protein] + Malonyl-[acyl-carrier protein] <=> Acetoacetyl-[acp] + CO2 + Acyl-carrier protein (R04355, EC 2.3.1.179, 2.3.1.86). Catalysed by fatty acid synthase subunit alpha, fungi type: C5L36_0C07500; 3-oxoacyl-[acyl-carrier-protein] synthase II: C5L36_0A07460.
2. Acetoacetyl-[acp] => (3R)-3-Hydroxybutanoyl-[acyl-carrier protein]. (3R)-3-Hydroxybutanoyl-[acyl-carrier protein] + NADP+ <=> Acetoacetyl-[acp] + NADPH + H+ (R04533, EC 1.1.1.100, 2.3.1.86). Catalysed by 3-oxoacyl-[acyl-carrier protein] reductase: C5L36_0C03900; fatty acid synthase subunit alpha, fungi type: C5L36_0C07500.
3. (3R)-3-Hydroxybutanoyl-[acyl-carrier protein] => But-2-enoyl-[acyl-carrier protein]. (3R)-3-Hydroxybutanoyl-[acyl-carrier protein] <=> But-2-enoyl-[acyl-carrier protein] + H2O (R04428, EC 2.3.1.86, 4.2.1.-). Catalysed by fatty acid synthase subunit beta, fungi type: C5L36_0A10650; 3-hydroxyacyl-thioester dehydratase, fungi type: C5L36_0C03580.
4. But-2-enoyl-[acyl-carrier protein] => Butyryl-[acp]. Butyryl-[acp] + NADP+ <=> But-2-enoyl-[acyl-carrier protein] + NADPH + H+ (R04430, EC 2.3.1.86, 1.3.1.-). Catalysed by fatty acid synthase subunit beta, fungi type: C5L36_0A10650; mitochondrial enoyl-[acyl-carrier protein] reductase / trans-2-enoyl-CoA reductase: C5L36_0B10340.
5. Butyryl-[acp] + Malonyl-[acyl-carrier protein] => 3-Oxohexanoyl-[acp]. Butyryl-[acp] + Malonyl-[acyl-carrier protein] <=> 3-Oxohexanoyl-[acp] + CO2 + Acyl-carrier protein (R04952, EC 2.3.1.179, 2.3.1.86). Catalysed by fatty acid synthase subunit alpha, fungi type: C5L36_0C07500; 3-oxoacyl-[acyl-carrier-protein] synthase II: C5L36_0A07460.
6. 3-Oxohexanoyl-[acp] => (3R)-3-Hydroxyhexanoyl-[acyl-carrier protein]. (3R)-3-Hydroxyhexanoyl-[acyl-carrier protein] + NADP+ <=> 3-Oxohexanoyl-[acp] + NADPH + H+ (R04953, EC 1.1.1.100, 2.3.1.86). Catalysed by 3-oxoacyl-[acyl-carrier protein] reductase: C5L36_0C03900; fatty acid synthase subunit alpha, fungi type: C5L36_0C07500.
7. (3R)-3-Hydroxyhexanoyl-[acyl-carrier protein] => trans-Hex-2-enoyl-[acp]. (3R)-3-Hydroxyhexanoyl-[acyl-carrier protein] <=> trans-Hex-2-enoyl-[acp] + H2O (R04954, EC 2.3.1.86, 4.2.1.-). Catalysed by fatty acid synthase subunit beta, fungi type: C5L36_0A10650; 3-hydroxyacyl-thioester dehydratase, fungi type: C5L36_0C03580.
8. trans-Hex-2-enoyl-[acp] => Hexanoyl-[acp]. Hexanoyl-[acp] + NADP+ <=> trans-Hex-2-enoyl-[acp] + NADPH + H+ (R04956, EC 2.3.1.86, 1.3.1.-). Catalysed by fatty acid synthase subunit beta, fungi type: C5L36_0A10650; mitochondrial enoyl-[acyl-carrier protein] reductase / trans-2-enoyl-CoA reductase: C5L36_0B10340.
9. Hexanoyl-[acp] + Malonyl-[acyl-carrier protein] => 3-Oxooctanoyl-[acp]. Hexanoyl-[acp] + Malonyl-[acyl-carrier protein] <=> 3-Oxooctanoyl-[acp] + CO2 + Acyl-carrier protein (R04957, EC 2.3.1.179, 2.3.1.86). Catalysed by fatty acid synthase subunit alpha, fungi type: C5L36_0C07500; 3-oxoacyl-[acyl-carrier-protein] synthase II: C5L36_0A07460.
10. 3-Oxooctanoyl-[acp] => (3R)-3-Hydroxyoctanoyl-[acyl-carrier protein]. (3R)-3-Hydroxyoctanoyl-[acyl-carrier protein] + NADP+ <=> 3-Oxooctanoyl-[acp] + NADPH + H+ (R04536, EC 1.1.1.100, 2.3.1.86). Catalysed by 3-oxoacyl-[acyl-carrier protein] reductase: C5L36_0C03900; fatty acid synthase subunit alpha, fungi type: C5L36_0C07500.
11. (3R)-3-Hydroxyoctanoyl-[acyl-carrier protein] => trans-Oct-2-enoyl-[acp]. (3R)-3-Hydroxyoctanoyl-[acyl-carrier protein] <=> trans-Oct-2-enoyl-[acp] + H2O (R04537, EC 2.3.1.86, 4.2.1.-). Catalysed by fatty acid synthase subunit beta, fungi type: C5L36_0A10650; 3-hydroxyacyl-thioester dehydratase, fungi type: C5L36_0C03580.
12. trans-Oct-2-enoyl-[acp] => Octanoyl-[acp]. Octanoyl-[acp] + NADP+ <=> trans-Oct-2-enoyl-[acp] + NADPH + H+ (R04959, EC 2.3.1.86, 1.3.1.-). Catalysed by fatty acid synthase subunit beta, fungi type: C5L36_0A10650; mitochondrial enoyl-[acyl-carrier protein] reductase / trans-2-enoyl-CoA reductase: C5L36_0B10340.
13. Octanoyl-[acp] + Malonyl-[acyl-carrier protein] => 3-Oxodecanoyl-[acp]. Octanoyl-[acp] + Malonyl-[acyl-carrier protein] <=> 3-Oxodecanoyl-[acp] + CO2 + Acyl-carrier protein (R04960, EC 2.3.1.179, 2.3.1.86). Catalysed by fatty acid synthase subunit alpha, fungi type: C5L36_0C07500; 3-oxoacyl-[acyl-carrier-protein] synthase II: C5L36_0A07460.
14. 3-Oxodecanoyl-[acp] => (3R)-3-Hydroxydecanoyl-[acyl-carrier protein]. (3R)-3-Hydroxydecanoyl-[acyl-carrier protein] + NADP+ <=> 3-Oxodecanoyl-[acp] + NADPH (R04534, EC 1.1.1.100, 2.3.1.86). Catalysed by 3-oxoacyl-[acyl-carrier protein] reductase: C5L36_0C03900; fatty acid synthase subunit alpha, fungi type: C5L36_0C07500.
15. (3R)-3-Hydroxydecanoyl-[acyl-carrier protein] => trans-Dec-2-enoyl-[acp]. (3R)-3-Hydroxydecanoyl-[acyl-carrier protein] <=> trans-Dec-2-enoyl-[acp] + H2O (R04535, EC 2.3.1.86, 4.2.1.-). Catalysed by fatty acid synthase subunit beta, fungi type: C5L36_0A10650; 3-hydroxyacyl-thioester dehydratase, fungi type: C5L36_0C03580.
16. trans-Dec-2-enoyl-[acp] => Decanoyl-[acp]. Decanoyl-[acp] + NADP+ <=> trans-Dec-2-enoyl-[acp] + NADPH + H+ (R04962, EC 2.3.1.86, 1.3.1.-). Catalysed by fatty acid synthase subunit beta, fungi type: C5L36_0A10650; mitochondrial enoyl-[acyl-carrier protein] reductase / trans-2-enoyl-CoA reductase: C5L36_0B10340.
17. Decanoyl-[acp] + Malonyl-[acyl-carrier protein] => 3-Oxododecanoyl-[acp]. Decanoyl-[acp] + Malonyl-[acyl-carrier protein] <=> 3-Oxododecanoyl-[acp] + CO2 + Acyl-carrier protein (R04963, EC 2.3.1.179, 2.3.1.86). Catalysed by fatty acid synthase subunit alpha, fungi type: C5L36_0C07500; 3-oxoacyl-[acyl-carrier-protein] synthase II: C5L36_0A07460.
18. 3-Oxododecanoyl-[acp] => (3R)-3-Hydroxydodecanoyl-[acyl-carrier protein]. (3R)-3-Hydroxydodecanoyl-[acyl-carrier protein] + NADP+ <=> 3-Oxododecanoyl-[acp] + NADPH + H+ (R04964, EC 1.1.1.100, 2.3.1.86). Catalysed by 3-oxoacyl-[acyl-carrier protein] reductase: C5L36_0C03900; fatty acid synthase subunit alpha, fungi type: C5L36_0C07500.
19. (3R)-3-Hydroxydodecanoyl-[acyl-carrier protein] => trans-Dodec-2-enoyl-[acp]. (3R)-3-Hydroxydodecanoyl-[acyl-carrier protein] <=> trans-Dodec-2-enoyl-[acp] + H2O (R04965, EC 2.3.1.86, 4.2.1.-). Catalysed by fatty acid synthase subunit beta, fungi type: C5L36_0A10650; 3-hydroxyacyl-thioester dehydratase, fungi type: C5L36_0C03580.
20. trans-Dodec-2-enoyl-[acp] => Dodecanoyl-[acyl-carrier protein]. Dodecanoyl-[acyl-carrier protein] + NADP+ <=> trans-Dodec-2-enoyl-[acp] + NADPH + H+ (R04725, EC 2.3.1.86, 1.3.1.-). Catalysed by fatty acid synthase subunit beta, fungi type: C5L36_0A10650; mitochondrial enoyl-[acyl-carrier protein] reductase / trans-2-enoyl-CoA reductase: C5L36_0B10340.
21. Dodecanoyl-[acyl-carrier protein] + Malonyl-[acyl-carrier protein] => 3-Oxotetradecanoyl-[acp]. Dodecanoyl-[acyl-carrier protein] + Malonyl-[acyl-carrier protein] <=> 3-Oxotetradecanoyl-[acp] + CO2 + Acyl-carrier protein (R04726, EC 2.3.1.179, 2.3.1.86). Catalysed by fatty acid synthase subunit alpha, fungi type: C5L36_0C07500; 3-oxoacyl-[acyl-carrier-protein] synthase II: C5L36_0A07460.
22. 3-Oxotetradecanoyl-[acp] => (3R)-3-Hydroxytetradecanoyl-[acyl-carrier protein]. (3R)-3-Hydroxytetradecanoyl-[acyl-carrier protein] + NADP+ <=> 3-Oxotetradecanoyl-[acp] + NADPH + H+ (R04566, EC 1.1.1.100, 2.3.1.86). Catalysed by 3-oxoacyl-[acyl-carrier protein] reductase: C5L36_0C03900; fatty acid synthase subunit alpha, fungi type: C5L36_0C07500.
23. (3R)-3-Hydroxytetradecanoyl-[acyl-carrier protein] => trans-Tetradec-2-enoyl-[acp]. (3R)-3-Hydroxytetradecanoyl-[acyl-carrier protein] <=> trans-Tetradec-2-enoyl-[acp] + H2O (R04568, EC 2.3.1.86, 4.2.1.-). Catalysed by fatty acid synthase subunit beta, fungi type: C5L36_0A10650; 3-hydroxyacyl-thioester dehydratase, fungi type: C5L36_0C03580.
24. trans-Tetradec-2-enoyl-[acp] => Tetradecanoyl-[acp]. Tetradecanoyl-[acp] + NADP+ <=> trans-Tetradec-2-enoyl-[acp] + NADPH + H+ (R04967, EC 2.3.1.86, 1.3.1.-). Catalysed by fatty acid synthase subunit beta, fungi type: C5L36_0A10650; mitochondrial enoyl-[acyl-carrier protein] reductase / trans-2-enoyl-CoA reductase: C5L36_0B10340.
25. Tetradecanoyl-[acp] + Malonyl-[acyl-carrier protein] => 3-Oxohexadecanoyl-[acp]. Tetradecanoyl-[acp] + Malonyl-[acyl-carrier protein] <=> 3-Oxohexadecanoyl-[acp] + CO2 + Acyl-carrier protein (R04968, EC 2.3.1.179, 2.3.1.86). Catalysed by fatty acid synthase subunit alpha, fungi type: C5L36_0C07500; 3-oxoacyl-[acyl-carrier-protein] synthase II: C5L36_0A07460.
26. 3-Oxohexadecanoyl-[acp] => (3R)-3-Hydroxypalmitoyl-[acyl-carrier protein]. (3R)-3-Hydroxypalmitoyl-[acyl-carrier protein] + NADP+ <=> 3-Oxohexadecanoyl-[acp] + NADPH + H+ (R04543, EC 1.1.1.100, 2.3.1.86). Catalysed by 3-oxoacyl-[acyl-carrier protein] reductase: C5L36_0C03900; fatty acid synthase subunit alpha, fungi type: C5L36_0C07500.
27. (3R)-3-Hydroxypalmitoyl-[acyl-carrier protein] => trans-Hexadec-2-enoyl-[acp]. (3R)-3-Hydroxypalmitoyl-[acyl-carrier protein] <=> trans-Hexadec-2-enoyl-[acp] + H2O (R04544, EC 2.3.1.86, 4.2.1.-). Catalysed by fatty acid synthase subunit beta, fungi type: C5L36_0A10650; 3-hydroxyacyl-thioester dehydratase, fungi type: C5L36_0C03580.
28. trans-Hexadec-2-enoyl-[acp] => Hexadecanoyl-[acp]. Hexadecanoyl-[acp] + NADP+ <=> trans-Hexadec-2-enoyl-[acp] + NADPH + H+ (R04970, EC 2.3.1.86, 1.3.1.-). Catalysed by fatty acid synthase subunit beta, fungi type: C5L36_0A10650; mitochondrial enoyl-[acyl-carrier protein] reductase / trans-2-enoyl-CoA reductase: C5L36_0B10340.

[Fatty acid biosynthesis, initiation (module M00082, complete in this genome)]
1. Acetyl-CoA => Malonyl-CoA. ATP + Acetyl-CoA + HCO3- <=> ADP + Orthophosphate + Malonyl-CoA (R00742, EC 6.4.1.2). Catalysed by acetyl-CoA carboxylase / biotin carboxylase 1: C5L36_0C09260.
2. Malonyl-CoA => Malonyl-[acyl-carrier protein]. Malonyl-CoA + Acyl-carrier protein <=> CoA + Malonyl-[acyl-carrier protein] (R01626, EC 2.3.1.39, 2.3.1.86). Catalysed by [acyl-carrier-protein] S-malonyltransferase: C5L36_0B08570; fatty acid synthase subunit beta, fungi type: C5L36_0A10650.
3. From the substrate of step 1: Acetyl-CoA => Acetyl-[acyl-carrier protein]. Acetyl-CoA + Acyl-carrier protein <=> CoA + Acetyl-[acyl-carrier protein] (R01624, EC 2.3.1.86). Catalysed by fatty acid synthase subunit beta, fungi type: C5L36_0A10650.
4. Acetyl-[acyl-carrier protein] + Malonyl-[acyl-carrier protein] => Acetoacetyl-[acp]. Reaction R04355 (C5L36_0C07500, C5L36_0A07460), as in step 1 of module M00083.

[beta-Oxidation (module M00087, partly present)]
1. Palmitoyl-CoA => trans-Hexadec-2-enoyl-CoA. Palmitoyl-CoA + FAD <=> trans-Hexadec-2-enoyl-CoA + FADH2 (R01279, EC 1.3.3.6). Catalysed by acyl-CoA oxidase: C5L36_0C05250.
2. trans-Hexadec-2-enoyl-CoA <=> (S)-3-Hydroxyhexadecanoyl-CoA. Reaction R04738. No gene is listed for this step.
3. (S)-3-Hydroxyhexadecanoyl-CoA <=> 3-Oxopalmitoyl-CoA. Reaction R04737. No gene is listed for this step.
4. 3-Oxopalmitoyl-CoA <=> Tetradecanoyl-CoA + Acetyl-CoA. Tetradecanoyl-CoA + Acetyl-CoA <=> CoA + 3-Oxopalmitoyl-CoA (R03991, EC 2.3.1.16). Catalysed by acetyl-CoA acyltransferase 1: C5L36_0A08380.
5. Tetradecanoyl-CoA => trans-Tetradec-2-enoyl-CoA. Tetradecanoyl-CoA + FAD <=> trans-Tetradec-2-enoyl-CoA + FADH2 (R03990, EC 1.3.3.6). Catalysed by acyl-CoA oxidase: C5L36_0C05250.
6. trans-Tetradec-2-enoyl-CoA <=> (S)-3-Hydroxytetradecanoyl-CoA. Reaction R04740. No gene is listed for this step.
7. (S)-3-Hydroxytetradecanoyl-CoA <=> 3-Oxotetradecanoyl-CoA. Reaction R04739. No gene is listed for this step.
8. 3-Oxotetradecanoyl-CoA <=> Lauroyl-CoA + Acetyl-CoA. Lauroyl-CoA + Acetyl-CoA <=> CoA + 3-Oxotetradecanoyl-CoA (R03858, EC 2.3.1.16). Catalysed by acetyl-CoA acyltransferase 1: C5L36_0A08380.
9. Lauroyl-CoA => 2-trans-Dodecenoyl-CoA. Lauroyl-CoA + FAD <=> 2-trans-Dodecenoyl-CoA + FADH2 (R03857, EC 1.3.3.6). Catalysed by acyl-CoA oxidase: C5L36_0C05250.
10. 2-trans-Dodecenoyl-CoA <=> (S)-3-Hydroxydodecanoyl-CoA. Reaction R04170. No gene is listed for this step.
11. (S)-3-Hydroxydodecanoyl-CoA <=> 3-Oxododecanoyl-CoA. Reaction R04741. No gene is listed for this step.
12. 3-Oxododecanoyl-CoA <=> Decanoyl-CoA + Acetyl-CoA. Decanoyl-CoA + Acetyl-CoA <=> CoA + 3-Oxododecanoyl-CoA (R04742, EC 2.3.1.16). Catalysed by acetyl-CoA acyltransferase 1: C5L36_0A08380.
13. Decanoyl-CoA => trans-Dec-2-enoyl-CoA. Decanoyl-CoA + FAD <=> trans-Dec-2-enoyl-CoA + FADH2 (R04754, EC 1.3.3.6). Catalysed by acyl-CoA oxidase: C5L36_0C05250.
14. trans-Dec-2-enoyl-CoA <=> (S)-Hydroxydecanoyl-CoA. Reaction R04744. No gene is listed for this step.
15. (S)-Hydroxydecanoyl-CoA <=> 3-Oxodecanoyl-CoA. Reaction R04743. No gene is listed for this step.
16. 3-Oxodecanoyl-CoA <=> Octanoyl-CoA + Acetyl-CoA. Octanoyl-CoA + Acetyl-CoA <=> CoA + 3-Oxodecanoyl-CoA (R03778, EC 2.3.1.16). Catalysed by acetyl-CoA acyltransferase 1: C5L36_0A08380.
17. Octanoyl-CoA => trans-Oct-2-enoyl-CoA. Octanoyl-CoA + FAD <=> trans-Oct-2-enoyl-CoA + FADH2 (R03777, EC 1.3.3.6). Catalysed by acyl-CoA oxidase: C5L36_0C05250.
18. trans-Oct-2-enoyl-CoA <=> (S)-3-Hydroxyoctanoyl-CoA. Reaction R04746. No gene is listed for this step.
19. (S)-3-Hydroxyoctanoyl-CoA <=> 3-Oxooctanoyl-CoA. Reaction R04745. No gene is listed for this step.
20. 3-Oxooctanoyl-CoA <=> Hexanoyl-CoA + Acetyl-CoA. Hexanoyl-CoA + Acetyl-CoA <=> CoA + 3-Oxooctanoyl-CoA (R04747, EC 2.3.1.16). Catalysed by acetyl-CoA acyltransferase 1: C5L36_0A08380.
21. Hexanoyl-CoA => trans-Hex-2-enoyl-CoA. Hexanoyl-CoA + FAD <=> trans-Hex-2-enoyl-CoA + FADH2 (R04751, EC 1.3.3.6). Catalysed by acyl-CoA oxidase: C5L36_0C05250.
22. trans-Hex-2-enoyl-CoA <=> (S)-Hydroxyhexanoyl-CoA. Reaction R04749. No gene is listed for this step.
23. (S)-Hydroxyhexanoyl-CoA <=> 3-Oxohexanoyl-CoA. Reaction R04748. No gene is listed for this step.
24. 3-Oxohexanoyl-CoA <=> Butanoyl-CoA + Acetyl-CoA. Acetyl-CoA + Butanoyl-CoA <=> CoA + 3-Oxohexanoyl-CoA (R01177, EC 2.3.1.16, 2.3.1.9). Catalysed by acetyl-CoA C-acetyltransferase: C5L36_0B09210; acetyl-CoA acyltransferase 1: C5L36_0A08380.
25. Butanoyl-CoA <=> Crotonoyl-CoA. Butanoyl-CoA + FAD <=> FADH2 + Crotonoyl-CoA (R01175, EC 1.3.3.6). Catalysed by acyl-CoA oxidase: C5L36_0C05250.
26. Crotonoyl-CoA <=> (S)-3-Hydroxybutanoyl-CoA. Reaction R03026. No gene is listed for this step.
27. (S)-3-Hydroxybutanoyl-CoA <=> Acetoacetyl-CoA. Reaction R01975. No gene is listed for this step.
28. Acetoacetyl-CoA <=> Acetyl-CoA. 2 Acetyl-CoA <=> CoA + Acetoacetyl-CoA (R00238, EC 2.3.1.16, 2.3.1.9). Catalysed by acetyl-CoA C-acetyltransferase: C5L36_0B09210; acetyl-CoA acyltransferase 1: C5L36_0A08380.

[beta-Oxidation, peroxisome, VLCFA (module M00861, partly present)]
1. (6Z,9Z,12Z,15Z,18Z,21Z)-Tetracosahexaenoyl-CoA => (2E,6Z,9Z,12Z,15Z,18Z,21Z)-Tetracosaheptaenoyl-CoA. (6Z,9Z,12Z,15Z,18Z,21Z)-Tetracosahexaenoyl-CoA + Oxygen <=> (2E,6Z,9Z,12Z,15Z,18Z,21Z)-Tetracosaheptaenoyl-CoA + Hydrogen peroxide (R07934, EC 1.3.3.6). Catalysed by acyl-CoA oxidase: C5L36_0C05250.
2. (2E,6Z,9Z,12Z,15Z,18Z,21Z)-Tetracosaheptaenoyl-CoA => (3R,6Z,9Z,12Z,15Z,18Z,21Z)-3-Hydroxytetracosahexaenoyl-CoA. Reaction R07935. No gene is listed for this step.
3. (3R,6Z,9Z,12Z,15Z,18Z,21Z)-3-Hydroxytetracosahexaenoyl-CoA => (6Z,9Z,12Z,15Z,18Z,21Z)-3-Oxotetracosahexaenoyl-CoA. Reaction R07936. No gene is listed for this step.
4. (6Z,9Z,12Z,15Z,18Z,21Z)-3-Oxotetracosahexaenoyl-CoA => (4Z,7Z,10Z,13Z,16Z,19Z)-Docosahexaenoyl-CoA. (4Z,7Z,10Z,13Z,16Z,19Z)-Docosahexaenoyl-CoA + Acetyl-CoA <=> CoA + (6Z,9Z,12Z,15Z,18Z,21Z)-3-Oxotetracosahexaenoyl-CoA (R07937, EC 2.3.1.16). Catalysed by acetyl-CoA acyltransferase 1: C5L36_0A08380.
5. New starting compound: (6Z,9Z,12Z,15Z,18Z)-Tetracosapentaenoyl-CoA => (2E,6Z,9Z,12Z,15Z,18Z)-Tetracosahexaenoyl-CoA. (6Z,9Z,12Z,15Z,18Z)-Tetracosapentaenoyl-CoA + Oxygen <=> (2E,6Z,9Z,12Z,15Z,18Z)-Tetracosahexaenoyl-CoA + Hydrogen peroxide (R07950, EC 1.3.3.6). Catalysed by acyl-CoA oxidase: C5L36_0C05250.
6. (2E,6Z,9Z,12Z,15Z,18Z)-Tetracosahexaenoyl-CoA => (3R,6Z,9Z,12Z,15Z,18Z)-3-Hydroxytetracosapentaenoyl-CoA. Reaction R07951. No gene is listed for this step.
7. (3R,6Z,9Z,12Z,15Z,18Z)-3-Hydroxytetracosapentaenoyl-CoA => (6Z,9Z,12Z,15Z,18Z)-3-Oxotetracosapentaenoyl-CoA. Reaction R07952. No gene is listed for this step.
8. (6Z,9Z,12Z,15Z,18Z)-3-Oxotetracosapentaenoyl-CoA => (4Z,7Z,10Z,13Z,16Z)-Docosapentaenoyl-CoA. (4Z,7Z,10Z,13Z,16Z)-Docosapentaenoyl-CoA + Acetyl-CoA <=> CoA + (6Z,9Z,12Z,15Z,18Z)-3-Oxotetracosapentaenoyl-CoA (R07953, EC 2.3.1.16). Catalysed by acetyl-CoA acyltransferase 1: C5L36_0A08380.

[Further reactions]
  trans-Hex-2-enoyl-CoA => Hexanoyl-CoA. trans-Hex-2-enoyl-CoA + NADPH + H+ <=> Hexanoyl-CoA + NADP+ (R06985, EC 1.3.1.38). Catalysed by mitochondrial enoyl-[acyl-carrier protein] reductase / trans-2-enoyl-CoA reductase: C5L36_0B10340.
  trans-Oct-2-enoyl-CoA => Octanoyl-CoA. Octanoyl-CoA + NADP+ <=> trans-Oct-2-enoyl-CoA + NADPH + H+ (R03776, EC 1.3.1.38). Catalysed by mitochondrial enoyl-[acyl-carrier protein] reductase / trans-2-enoyl-CoA reductase: C5L36_0B10340.
  trans-Dec-2-enoyl-CoA => Decanoyl-CoA. Decanoyl-CoA + NADP+ <=> trans-Dec-2-enoyl-CoA + NADPH + H+ (R04753, EC 1.3.1.38). Catalysed by mitochondrial enoyl-[acyl-carrier protein] reductase / trans-2-enoyl-CoA reductase: C5L36_0B10340.
  2-trans-Dodecenoyl-CoA => Lauroyl-CoA. Lauroyl-CoA + NADP+ <=> 2-trans-Dodecenoyl-CoA + NADPH + H+ (R03856, EC 1.3.1.38). Catalysed by mitochondrial enoyl-[acyl-carrier protein] reductase / trans-2-enoyl-CoA reductase: C5L36_0B10340.
  trans-Tetradec-2-enoyl-CoA => Tetradecanoyl-CoA. Tetradecanoyl-CoA + NADP+ <=> trans-Tetradec-2-enoyl-CoA + NADPH + H+ (R03989, EC 1.3.1.38). Catalysed by mitochondrial enoyl-[acyl-carrier protein] reductase / trans-2-enoyl-CoA reductase: C5L36_0B10340.
  trans-Hexadec-2-enoyl-CoA => Palmitoyl-CoA. Palmitoyl-CoA + NADP+ <=> trans-Hexadec-2-enoyl-CoA + NADPH + H+ (R01278, EC 1.3.1.38). Catalysed by mitochondrial enoyl-[acyl-carrier protein] reductase / trans-2-enoyl-CoA reductase: C5L36_0B10340.
  Hexadecanoic acid => Palmitoyl-CoA. ATP + Hexadecanoic acid + CoA <=> AMP + Palmitoyl-CoA + Diphosphate (R01280, EC 6.2.1.3). Catalysed by long-chain-fatty-acid---CoA ligase: C5L36_0A02960.
  Hexadecanoyl-[acp] => 3-Oxostearoyl-[acp]. Hexadecanoyl-[acp] + Malonyl-[acyl-carrier protein] <=> 3-Oxostearoyl-[acp] + Acyl-carrier protein + CO2 (R07762, EC 2.3.1.179, 2.3.1.199). Catalysed by 3-oxoacyl-[acyl-carrier-protein] synthase II: C5L36_0A07460; fatty acid elongase 2: C5L36_0B09610; fatty acid elongase 3: C5L36_0D06190.
  3-Oxostearoyl-[acp] => (3R)-3-Hydroxyoctadecanoyl-[acyl-carrier protein]. 3-Oxostearoyl-[acp] + NADPH + H+ <=> (3R)-3-Hydroxyoctadecanoyl-[acyl-carrier protein] + NADP+ (R07763, EC 1.1.1.100). Catalysed by 3-oxoacyl-[acyl-carrier protein] reductase: C5L36_0C03900.
  Hexadecanoyl-[acp] => Palmitoyl-CoA. Hexadecanoyl-[acp] + CoA <=> Palmitoyl-CoA + Acyl-carrier protein (R10700, EC 2.3.1.86). Catalysed by fatty acid synthase subunit beta, fungi type: C5L36_0A10650.
  Palmitoyl-CoA => Hexadecanoic acid. Palmitoyl-CoA + H2O <=> CoA + Hexadecanoic acid (R01274, EC 3.1.2.22). Catalysed by palmitoyl-protein thioesterase: C5L36_0A12270.
  Palmitoyl-CoA => 3-Oxostearoyl-CoA. Malonyl-CoA + Palmitoyl-CoA <=> 3-Oxostearoyl-CoA + CoA + CO2 (R07758, EC 2.3.1.199). Catalysed by fatty acid elongase 2: C5L36_0B09610; fatty acid elongase 3: C5L36_0D06190.
  3-Oxostearoyl-CoA => 3-Hydroxyoctadecanoyl-CoA. 3-Oxostearoyl-CoA + NADPH + H+ <=> 3-Hydroxyoctadecanoyl-CoA + NADP+ (R07759, EC 1.1.1.330). Catalysed by 17beta-estradiol 17-dehydrogenase / very-long-chain 3-oxoacyl-CoA reductase: C5L36_0E00580.
  3-Hydroxyoctadecanoyl-CoA => (2E)-Octadecenoyl-CoA. 3-Hydroxyoctadecanoyl-CoA <=> (2E)-Octadecenoyl-CoA + H2O (R07760, EC 4.2.1.134). Catalysed by very-long-chain (3R)-3-hydroxyacyl-CoA dehydratase: C5L36_0C02520.
  (2E)-Octadecenoyl-CoA => Stearoyl-CoA. (2E)-Octadecenoyl-CoA + NADPH + H+ <=> Stearoyl-CoA + NADP+ (R07761, EC 1.3.1.93). Catalysed by very-long-chain enoyl-CoA reductase: C5L36_0B10020.
  Links Stearoyl-CoA and Oleoyl-CoA. Stearoyl-CoA + 2 Ferrocytochrome b5 + Oxygen + 2 H+ <=> Oleoyl-CoA + 2 Ferricytochrome b5 + 2 H2O (R02222, EC 1.14.19.1). Catalysed by stearoyl-CoA desaturase (Delta-9 desaturase): C5L36_0C01510, C5L36_0D05980.
  Links Oleoyl-CoA and Linoleoyl-CoA. Oleoyl-CoA + 2 Ferrocytochrome b5 + Oxygen + 2 H+ <=> Linoleoyl-CoA + 2 Ferricytochrome b5 + 2 H2O (R11043, EC 1.14.19.6). Catalysed by omega-6 fatty acid desaturase / acyl-lipid omega-6 desaturase (Delta-12 desaturase): C5L36_0C09550, C5L36_0C09560.

[Modules complete in this genome]
  beta-Oxidation, acyl-CoA synthesis (M00086)
  Fatty acid elongation in endoplasmic reticulum (M00415)
  Fatty acid biosynthesis, initiation (M00082)
  Fatty acid biosynthesis, elongation (M00083)
  Fatty acid biosynthesis in mitochondria, fungi (M00874)
